# Porphyrin metabolism - Proteus sp. NMG38-2
KEGG pathway pron00860
Organism: Proteus sp. NMG38-2 (Prokaryotes > Bacteria > Enterobacteria > Proteus)
Derived from the reference map by orthology, which does not show that the pathway is active here.
Only part of this genome's gene assignments is listed here.
Class: Metabolism > Metabolism of cofactors and vitamins

[Heme biosynthesis, plants and bacteria, glutamate => heme (module M00121, complete in this genome)]
Step 1: L-Glutamate => L-Glutamyl-tRNA(Glu). tRNA(Glu) + L-Glutamate + ATP <=> L-Glutamyl-tRNA(Glu) + Diphosphate + AMP (R05578, EC 6.1.1.17). Catalysed by glutamyl-tRNA synthetase: gltX (LG402_13680).
Step 2: L-Glutamyl-tRNA(Glu) => (S)-4-Amino-5-oxopentanoate. L-Glutamyl-tRNA(Glu) + NADPH + H+ <=> (S)-4-Amino-5-oxopentanoate + tRNA(Glu) + NADP+ (R04109, EC 1.2.1.70). Catalysed by glutamyl-tRNA reductase: hemA (LG402_10870).
Step 3: (S)-4-Amino-5-oxopentanoate => 5-Aminolevulinate. Reaction R02272.
Step 4: 5-Aminolevulinate => Porphobilinogen. 2 5-Aminolevulinate <=> Porphobilinogen + 2 H2O (R00036, EC 4.2.1.24). Catalysed by porphobilinogen synthase: hemB (LG402_11095).
Step 5: Porphobilinogen => Hydroxymethylbilane. 4 Porphobilinogen + H2O <=> Hydroxymethylbilane + 4 Ammonia (R00084, EC 2.5.1.61). Catalysed by hydroxymethylbilane synthase: hemC (LG402_01065).
Step 6: Hydroxymethylbilane => Uroporphyrinogen III. Hydroxymethylbilane <=> Uroporphyrinogen III + H2O (R03165, EC 4.2.1.75). Catalysed by uroporphyrinogen-III synthase: hemD (LG402_01060).
Step 7: Uroporphyrinogen III => Coproporphyrinogen III. Uroporphyrinogen III <=> Coproporphyrinogen III + 4 CO2 (R03197, EC 4.1.1.37). Catalysed by uroporphyrinogen decarboxylase: hemE (LG402_18895).
Step 8: Coproporphyrinogen III => Protoporphyrinogen IX. Coproporphyrinogen III + Oxygen <=> Protoporphyrinogen IX + 2 CO2 + 2 H2O (R03220, EC 1.3.3.3). Catalysed by coproporphyrinogen III oxidase: hemF (LG402_13795). Alternatively: Coproporphyrinogen III + 2 S-Adenosyl-L-methionine <=> Protoporphyrinogen IX + 2 CO2 + 2 L-Methionine + 2 5'-Deoxyadenosine (R06895, EC 1.3.98.3). Catalysed by oxygen-independent coproporphyrinogen III oxidase: hemN (LG402_19420).
Step 9: Protoporphyrinogen IX => Protoporphyrin. Protoporphyrinogen IX + 3 Quinone <=> Protoporphyrin + 3 Hydroquinone (R09489, EC 1.3.5.3). Catalysed by menaquinone-dependent protoporphyrinogen oxidase: hemG (LG402_02170).
Step 10: Protoporphyrin => Heme. Protoporphyrin + Fe2+ <=> Heme + 2 H+ (R00310, EC 4.98.1.1). Catalysed by protoporphyrin/coproporphyrin ferrochelatase: hemH (LG402_16500).

[Siroheme biosynthesis, glutamyl-tRNA => siroheme (module M00846, partly present)]
Step 1: L-Glutamyl-tRNA(Glu) => (S)-4-Amino-5-oxopentanoate. Reaction R04109 (hemA), as in step 2 of module M00121.
Step 2: (S)-4-Amino-5-oxopentanoate => 5-Aminolevulinate. Reaction R02272.
Step 3: 5-Aminolevulinate => Porphobilinogen. Reaction R00036 (hemB), as in step 4 of module M00121.
Step 4: Porphobilinogen => Hydroxymethylbilane. Reaction R00084 (hemC), as in step 5 of module M00121.
Step 5: Hydroxymethylbilane => Uroporphyrinogen III. Reaction R03165 (hemD), as in step 6 of module M00121.
Step 6: Uroporphyrinogen III => Precorrin 2. 2 S-Adenosyl-L-methionine + Uroporphyrinogen III <=> 2 S-Adenosyl-L-homocysteine + Precorrin 2 (R03194, EC 2.1.1.107). Catalysed by uroporphyrin-III C-methyltransferase / precorrin-2 dehydrogenase / sirohydrochlorin ferrochelatase: cysG (LG402_11210), cysG (LG402_16810); uroporphyrin-III C-methyltransferase: hemX (LG402_01055).
Step 7: Precorrin 2 => Sirohydrochlorin. Precorrin 2 + NAD+ <=> Sirohydrochlorin + NADH + H+ (R03947, EC 1.3.1.76). Catalysed by uroporphyrin-III C-methyltransferase / precorrin-2 dehydrogenase / sirohydrochlorin ferrochelatase: cysG.
Step 8: Sirohydrochlorin => Siroheme. Siroheme + 2 H+ <=> Fe2+ + Sirohydrochlorin (R02864, EC 4.99.1.4). Catalysed by uroporphyrin-III C-methyltransferase / precorrin-2 dehydrogenase / sirohydrochlorin ferrochelatase: cysG.

[Further reactions]
* Cob(II)yrinate a,c diamide => Adenosyl cobyrinate a,c diamide. 2 ATP + 2 Cob(II)yrinate a,c diamide + [Reduced NADPH---hemoprotein reductase] <=> 2 Triphosphate + 2 Adenosyl cobyrinate a,c diamide + [Oxidized NADPH---hemoprotein reductase] (R12184, EC 2.5.1.17). Catalysed by cob(I)alamin adenosyltransferase: cobO (LG402_09085).
* Coproporphyrin III => Fe-coproporphyrin III. Fe-coproporphyrin III + 2 H+ <=> Coproporphyrin III + Fe2+ (R11329, EC 4.99.1.9). Catalysed by protoporphyrin/coproporphyrin ferrochelatase: hemH.
* Cob(I)yrinate a,c diamide => Adenosyl cobyrinate a,c diamide. Cob(I)yrinate a,c diamide + ATP <=> Adenosyl cobyrinate a,c diamide + Triphosphate (R05220, EC 2.5.1.17). Catalysed by cob(I)alamin adenosyltransferase: cobO.
* Uroporphyrinogen I => Coproporphyrinogen I. Uroporphyrinogen I <=> Coproporphyrinogen I + 4 CO2 (R04972, EC 4.1.1.37). Catalysed by uroporphyrinogen decarboxylase: hemE.
* Fe2+ => Fe3+. Oxygen + 4 Fe2+ + 4 H+ <=> 4 Fe3+ + 2 H2O (R00078, EC 1.16.3.1). Catalysed by bacterioferritin: bfr (LG402_00645).
* Heme => Heme O. Heme + H2O + trans,trans-Farnesyl diphosphate <=> Heme O + Diphosphate (R07411, EC 2.5.1.141). Catalysed by heme o synthase: cyoE (LG402_03635).
* Cob(I)alamin => Cobamide coenzyme. ATP + Cob(I)alamin <=> Triphosphate + Cobamide coenzyme (R01492, EC 2.5.1.17). Catalysed by cob(I)alamin adenosyltransferase: cobO.
* Cobinamide => Adenosyl cobinamide. ATP + Cobinamide <=> Triphosphate + Adenosyl cobinamide (R07268, EC 2.5.1.17). Catalysed by cob(I)alamin adenosyltransferase: cobO.

[Modules complete in this genome]
* Heme biosynthesis, plants and bacteria, glutamate => heme (M00121)
